One subsystem of AGORA2 Escherichia coli DEC13B, a genome-scale metabolic model of Escherichia coli DEC13B, version 2.01: 44 reactions and 65 genes.

- 1-Pyrroline-4-hydroxy-2-carboxylate + H2O + H+ <-> 2,5-Dioxopentanoate + Ammonium in the cytosol. 1-Pyrroline-4-hydroxy-2-carboxylate aminohydrolase (decyclizing) (EC 3.5.4.22), encoded by BE67_RS19705. MetaNetX MNXR93752.
- 5-Deoxyadenosine + H2O -> 5-deoxyribose + Adenine in the cytosol. 5-deoxyadenosine nuclosidase, no gene assigned.
- trans-Aconitate + S-Adenosyl-L-methionine -> E-3-carboxy-2-pentenedioate 6-methyl ester + S-Adenosyl-L-homocysteine in the cytosol. Trans-aconitate methyltransferase (EC 2.1.1.144), encoded by WP_001286557.1 or BE67_RS14995. MetaNetX MNXR441.
- S-Adenosyl-L-methionine + [Myeline basic protein] L-arginine <-> S-Adenosyl-L-homocysteine + H+ + [Myeline basic protein] N(omega)-methyl-L-arginine in the cytosol. S-Adenosyl-L-methionine:[myelin-basic-protein]-arginine N-omega methyltransferase, encoded by WP_000096011.1.
- N(2)-acetyl-L-ornithine + 2-Oxoglutarate <-> 2-acetamido-5-oxopentanoate + L-glutamate in the cytosol. acetylornithine transaminase (EC 2.6.1.11), encoded by 868197.3.4063_7.peg. MetaNetX MNXR30610.
- ATP + L-glutamate -> ADP + L-Glutamate 5-phosphate in the cytosol. glutamate 5-kinase (EC 2.7.2.11), encoded by 868197.3.255.peg. MetaNetX MNXR32778.
- L-Glutamate 5-phosphate + H+ + NADPH <-> L-Glutamate 5-semialdehyde + NADP+ + phosphate in the cytosol. Glutamate-5-semialdehyde dehydrogenase, reversible (EC 1.2.1.41), encoded by 868197.3.256.peg. MetaNetX MNXR2454.
- N(2)-acetyl-L-ornithine + L-glutamate <-> N-acetyl-L-glutamate(2-) + Ornithine in the cytosol. ornithine transacetylase (EC 2.3.1.35), encoded by 868197.3.4062_17.peg. MetaNetX MNXR32051.
- N-acetyl-L-glutamate(2-) + ATP -> N-acetyl-L-gamma-glutamyl phosphate(3-) + ADP in the cytosol. acetylglutamate kinase (EC 2.7.2.8), encoded by (BE67_RS02455 or WP_001295507.1) or (WP_001295507.1 or BE67_RS02455). MetaNetX MNXR382.
- 4-Aminobutanoate + L-arginine <-> 4-Guanidinobutanoate + Ornithine in the cytosol. L-Arginine:glycine amidinotransferase, encoded by BE67_RS21555 or BE67_RS10270 or BE67_RS02515 or WP_000130189.1 or BE67_RS17825.
- 4-Guanidinobutanoate + H2O <-> 4-Aminobutanoate + Urea in the cytosol. 4-Guanidinobutanoate amidinohydrolase, encoded by WP_001299008.1 or BE67_RS20055.
- S-Adenosyl-L-methionine + H+ -> S-Adenosylmethioninamine + CO2 in the cytosol. Adenosylmethionine Decarboxylase (EC 4.1.1.50), encoded by BE67_RS21040. Rhea 15984; KEGG R00178; MetaNetX MNXR95455.
- Allophanate + H2O + 3 H+ -> 2 CO2 + 2 Ammonium in the cytosol. allophanate hydrolase (EC 3.5.1.54), encoded by BE67_RS18385 and BE67_RS18380. MetaNetX MNXR81667.
- 4-Guanidinobutanamide + H2O -> 4-Guanidinobutanoate + Ammonium in the cytosol. amidase (EC 3.5.1.4), encoded by BE67_RS20430. MetaNetX MNXR81677.
- H2O + 2-Phenylacetamide -> Ammonium + phenylacetate in the cytosol. amidase (EC 3.5.1.4), encoded by BE67_RS20430. MetaNetX MNXR81678.
- Acetamide + H2O -> Acetate + Ammonium in the cytosol. amidase (EC 3.5.1.4), encoded by BE67_RS20430. MetaNetX MNXR81680.
- Acrylamide + H2O -> acrylate + Ammonium in the cytosol. amidase (EC 3.5.1.4), encoded by BE67_RS20430. MetaNetX MNXR81681.
- L-arginine + H+ -> agmatinium(2+) + CO2 in the cytosol. arginine decarboxylase (EC 4.1.1.19), encoded by BE67_RS01645 or BE67_RS07860 or (WP_001295380.1 or WP_000978647.1). MetaNetX MNXR778.
- agmatinium(2+) + H2O -> Putrescine + Urea in the cytosol. agmatinase (EC 3.5.3.11), encoded by WP_000105559.1 or BE67_RS07870. MetaNetX MNXR558.
- Putrescine + Spermidine <-> trimethylenediaminium + Homospermidine in the cytosol. Spermidine:putrescine 4-aminobutyltransferase, encoded by BE67_RS02555 or WP_001297633.1.
- 2 Putrescine <-> Homospermidine + Ammonium in the cytosol. Putrescine:putrescine 4-aminobutyltransferase (ammonia-forming), encoded by BE67_RS02555 or WP_001297633.1.
- 2-Oxoglutarate + Putrescine -> 4-Aminobutanal + L-glutamate in the cytosol. Putrescine Transaminase (EC 2.6.1.29), encoded by WP_001297164.1 or BE67_RS07025. MetaNetX MNXR32288.
- L-arginine <-> D-arginine in the cytosol. Arginine racemase, encoded by BE67_RS10895 or BE67_RS03245.
- L-arginine + Succinyl-CoA -> CoA + H+ + N2-Succinyl-L-arginine in the cytosol. Arginine succinyltransferase (EC 2.3.1.109), encoded by BE67_RS13815 or WP_000989414.1. MetaNetX MNXR879.
- 2 H2O + 2 H+ + N2-Succinyl-L-arginine -> CO2 + 2 Ammonium + N2-Succinyl-L-ornithine in the cytosol. Succinylarginine dihydrolase (EC 2.6.1.69), encoded by WP_000995007.1 or BE67_RS13825. MetaNetX MNXR84149.
- 2-Oxoglutarate + N2-Succinyl-L-ornithine -> L-glutamate + N2-Succinyl-L-glutamate 5-semialdehyde in the cytosol. Succinylornithine transaminase (EC 2.6.1.81), encoded by BE67_RS13810. MetaNetX MNXR32423.
- H2O + NAD+ + N2-Succinyl-L-glutamate 5-semialdehyde -> 2 H+ + NADH + N2-Succinyl-L-glutamate in the cytosol. Succinylglutamic semialdehyde dehydrogenase (EC 1.2.1.71), encoded by BE67_RS13820. MetaNetX MNXR4831.
- H2O + N2-Succinyl-L-glutamate -> L-glutamate + Succinate in the cytosol. Succinylglutamate desuccinylase (EC 3.5.1.96), encoded by (BE67_RS13830 or WP_000368492.1) or (WP_000368492.1 or BE67_RS13830). MetaNetX MNXR32394.
- ATP + CO2 + Ammonium -> ADP + Carbamoyl phosphate + 2 H+ in the cytosol. Carbamate kinase, encoded by BE67_RS19185 or BE67_RS20140 or WP_000855355.1 or WP_000661649.1.
- N(2)-acetyl-L-ornithine + Carbamoyl phosphate -> N-Acetyl-L-citrulline + phosphate in the cytosol. N-acetylornithine carbamoyltransferase (EC 2.1.3.9), encoded by WP_000087298.1 or BE67_RS07880 or WP_000098614.1 or BE67_RS10265. MetaNetX MNXR8742.
- creatinine + H2O + H+ <-> N-Methylhydantoin + Ammonium in the cytosol. Creatinine iminohydrolase, encoded by WP_001176295.1 or BE67_RS15485.
- 2-Oxoglutarate + erythro-4-hydroxy-L-glutamate(1-) -> 4-hydroxy-2-oxoglutarate(2-) + L-glutamate in the cytosol. L-Erythro-4-Hydroxyglutamate:2-Oxoglutarate Aminotransferase (EC 2.6.1.1), encoded by BE67_RS17320 or WP_000462687.1. MetaNetX MNXR33771.
- 4-hydroxy-2-oxoglutarate(2-) <-> glyoxylate + Pyruvate in the cytosol. 2-dehydro-3-deoxy-phosphogluconate aldolase (EC 4.1.2.14), encoded by (BE67_RS13335 and BE67_RS13335) or BE67_RS13335. MetaNetX MNXR1487.
- gamma-glutamyl-gamma-butyraldehyde + H2O + NADP+ <-> gamma-glutamyl-gamma aminobutyric acid + 2 H+ + NADPH in the cytosol. gamma-glutamyl-gamma aminobutyric acid dehydrogenase (EC 1.2.1.-), encoded by BE67_RS15365 or (WP_001289162.1 or WP_000799956.1 or BE67_RS05345). MetaNetX MNXR2598.
- gamma-glutamyl-gamma-butyraldehyde + H2O + NAD+ <-> gamma-glutamyl-gamma aminobutyric acid + 2 H+ + NADH in the cytosol. Gamma-glutamyl-gamma aminobutyric acid dehydrogenase, NAD (EC 1.2.1.-), encoded by BE67_RS15365 or (BE67_RS05345 or WP_000799956.1 or WP_001289162.1). MetaNetX MNXR85589.
- 5-Methylthioadenosine + H2O -> 5-Methylthio-D-ribose + Adenine in the cytosol. methylthioadenosine nucleosidase (EC 3.2.2.16), encoded by BE67_RS20850 and BE67_RS20850. MetaNetX MNXR3638.
- NADP+ + L-proline <-> 1-Pyrroline-5-carboxylate + 2 H+ + NADPH in the cytosol. L-ProlineNADP+ 5-oxidoreductase (EC 1.5.1.2), encoded by WP_001295331.1 or BE67_RS19835. MetaNetX MNXR7299.
- NAD+ + L-proline -> 1-Pyrroline-5-carboxylate + 2 H+ + NADH in the cytosol. L-ProlineNAD+ 5-Oxidoreductase (EC 1.5.1.2, 1.5.99.8), encoded by BE67_RS19835 or WP_001295331.1. Rhea 14108; KEGG R01248; MetaNetX MNXR102303.
- FAD + L-proline -> 1-Pyrroline-5-carboxylate + FADH2 + H+ in the cytosol. Proline Dehydrogenase (EC 1.5.-.-, 1.5.99.8), encoded by BE67_RS16915. KEGG R10507; MetaNetX MNXR103187.
- trans-4-hydroxy-L-proline + FAD <-> L-1-Pyrroline-3-hydroxy-5-carboxylate + FADH2 + H+ in the cytosol. Proline dehydrogenase (trans-4-Hydroxy-L-proline) (EC 1.5.99.8), encoded by BE67_RS16915. MetaNetX MNXR85051.
- Glutathionylspermidine + H2O -> Reduced glutathione + Spermidine in the cytosol. Glutathionylspermidine amidase (EC 3.5.1.78), encoded by BE67_RS07405. MetaNetX MNXR2822.
- ATP + Reduced glutathione + Spermidine -> ADP + Glutathionylspermidine + H+ + phosphate in the cytosol. Glutathionylspermidine synthetase (EC 6.3.1.8), encoded by BE67_RS07405. MetaNetX MNXR2823.
- Acetyl-CoA + Spermidine -> N(1)-acetylspermidinium(2+) + CoA + H+ in the cytosol. Spermidine acetyltransferase (EC 2.3.1.57), encoded by WP_001138581.1 or BE67_RS14830. MetaNetX MNXR104491.
- Acetyl-CoA + Spermidine -> CoA + H+ + N(8)-acetylspermidinium(2+) in the cytosol. Spermidine acetyltransferase (N8) (EC 2.3.1.57, 2.6.1.29), encoded by WP_001138581.1 or BE67_RS14830. MetaNetX MNXR104492.

Genes: BE67_RS19705, WP_001299008.1, BE67_RS20055, BE67_RS02455, WP_001295507.1, WP_000087298.1, BE67_RS07880, WP_000098614.1, BE67_RS10265, WP_001286557.1, BE67_RS14995, 868197.3.4063_7.peg, BE67_RS21040, WP_000105559.1, BE67_RS07870, BE67_RS18385, BE67_RS18380, BE67_RS20430, BE67_RS21555, BE67_RS10270, BE67_RS02515, WP_000130189.1, BE67_RS17825, BE67_RS01645, BE67_RS07860, WP_001295380.1, WP_000978647.1, BE67_RS10895, BE67_RS03245, BE67_RS13815, WP_000989414.1, BE67_RS19185, BE67_RS20140, WP_000855355.1, WP_000661649.1, WP_001176295.1, BE67_RS15485, BE67_RS13335, BE67_RS17320, WP_000462687.1, 868197.3.256.peg, BE67_RS15365, WP_001289162.1, WP_000799956.1, BE67_RS05345, 868197.3.255.peg, BE67_RS07405, WP_000096011.1, BE67_RS20850, 868197.3.4062_17.peg, WP_001295331.1, BE67_RS19835, BE67_RS16915, BE67_RS02555, WP_001297633.1, WP_001297164.1, BE67_RS07025, WP_000995007.1, BE67_RS13825, BE67_RS13830, WP_000368492.1, BE67_RS13820, BE67_RS13810, WP_001138581.1, BE67_RS14830

Subsystem: Arginine and proline metabolism